adenine and adenosine salvage I in an organism or community that the file does not name
Subsystem of miBC2022_Adlercreutzia_murintestinalis_DSM112345-draft (thh32/MiMiC2), a genome-scale metabolic model of an organism or community that the file does not name. It holds 11 reactions and 1 gene.

1. Adenosine:phosphate alpha-D-ribosyltransferase, EC 2.4.2.1
   Phosphate + Adenosine ⇌ Adenine + Ribose 1-phosphate  (cytosol)
   Genes: NODE_6_length_107690_cov_14.744919_89525_88725

2. Deoxyadenosine:orthophosphate ribosyltransferase, EC 2.4.2.1
   Phosphate + Deoxyadenosine ⇌ Adenine + deoxyribose-1-phosphate  (cytosol)
   Genes: NODE_6_length_107690_cov_14.744919_89525_88725

3. Deoxyguanosine:orthophosphate ribosyltransferase, EC 2.4.2.1
   Phosphate + Deoxyguanosine ⇌ Guanine + deoxyribose-1-phosphate  (cytosol)
   Genes: NODE_6_length_107690_cov_14.744919_89525_88725

4. guanosine:phosphate alpha-D-ribosyltransferase, EC 2.4.2.1
   Phosphate + Guanosine ⇌ Ribose 1-phosphate + Guanine  (cytosol)
   Genes: NODE_6_length_107690_cov_14.744919_89525_88725

5. inosine:phosphate alpha-D-ribosyltransferase, EC 2.4.2.1
   Phosphate + Inosine ⇌ HYXN + Ribose 1-phosphate  (cytosol)
   Genes: NODE_6_length_107690_cov_14.744919_89525_88725

6. Deoxyinosine:orthophosphate ribosyltransferase, EC 2.4.2.1
   Phosphate + Deoxyinosine ⇌ HYXN + deoxyribose-1-phosphate  (cytosol)
   Genes: NODE_6_length_107690_cov_14.744919_89525_88725

7. deoxyuridine:orthophosphate 2-deoxy-D-ribosyltransferase, EC 2.4.2.1
   Phosphate + Deoxyuridine ⇌ Uracil + deoxyribose-1-phosphate  (cytosol)
   Genes: NODE_6_length_107690_cov_14.744919_89525_88725

8. purine-nucleoside:phosphate ribosyltransferase, EC 2.4.2.1
   Phosphate + Nebularine ⇌ Ribose 1-phosphate + Purine  (cytosol)
   Genes: NODE_6_length_107690_cov_14.744919_89525_88725

9. N-Ribosylnicotinamide:orthophosphate ribosyltransferase, EC 2.4.2.1
   Phosphate + N-Ribosylnicotinamide → H+ + Ribose 1-phosphate + Nicotinamide  (cytosol)
   Genes: NODE_6_length_107690_cov_14.744919_89525_88725

10. Nicotinate D-ribonucleoside:orthophosphate ribosyltransferase, EC 2.4.2.1
   Phosphate + Nicotinate D-ribonucleoside → H+ + Ribose 1-phosphate + Niacin  (cytosol)
   Genes: NODE_6_length_107690_cov_14.744919_89525_88725

11. Xanthosine:orthophosphate ribosyltransferase, EC 2.4.2.1
   Phosphate + Xanthosine → Ribose 1-phosphate + XAN  (cytosol)
   Genes: NODE_6_length_107690_cov_14.744919_89525_88725